C_beijerinckii_13821 (DriesClose/Validation-PaRMMoSaHN): L-rhamnose degradation II
Organism: an organism or community that the file does not name
4 reactions and 8 genes.

1. Pyruvaldehyde:NAD+ oxidoreductase (rxn00149_c0), EC 1.2.1.22
   H2O + NAD + 2-Oxopropanal -> 2 H+ + Pyruvate + NADH  (cytosol)
   Genes: EGBHEG_04120 or EGBHEG_26430 or EGBHEG_26450
   KEGG R00203; MetaNetX MNXR106430

2. (S)-lactaldehyde:NAD+ oxidoreductase (rxn01053_c0), EC 1.2.1.21
   H2O + NAD + L-Lactaldehyde -> 2 H+ + NADH + L-Lactate  (cytosol)
   Genes: EGBHEG_04120 or EGBHEG_26430 or EGBHEG_26450
   KEGG R01446; MetaNetX MNXR101018

3. L-Rhamnofuranose:NAD+ 1-oxidoreductase (rxn02770_c0), EC 1.1.1.173
   NAD + L-Rhamnofuranose <-> H+ + NADH + L-Rhamno-1,4-lactone  (cytosol)
   Genes: EGBHEG_00545 or EGBHEG_03160 or EGBHEG_12445 or EGBHEG_18890 or EGBHEG_24950
   KEGG R03942; MetaNetX MNXR108543

4. L-fucose:NAD+ 1-oxidoreductase (rxn14044_c0), EC 1.1.1.173
   NAD + L-Fucose <-> H+ + NADH + L-Fucono-1,5-lactone  (cytosol)
   Genes: EGBHEG_00545 or EGBHEG_03160 or EGBHEG_12445 or EGBHEG_18890 or EGBHEG_24950
   KEGG R08926; MetaNetX MNXR112417